KBase model GCF_000265465.1: Arginine and proline metabolism
Organism: Ornithobacterium rhinotracheale DSM 15997
7 reactions and 5 genes.
The model file names no subsystems; reactions are grouped by the subsystem or pathway that their identifiers have in BiGG, VMH, KEGG or MetaCyc, so a group may be only a fragment of its pathway.

- 2-Oxoglutarate + N-Acetylornithine <=> L-Glutamate + 2-Acetamido-5-oxopentanoate in the cytosol. N2-Acetyl-L-ornithine:2-oxoglutarate aminotransferase (EC 2.6.1.11), encoded by ORNRH_RS00075.
- 2-Oxoglutarate + Ornithine <=> L-Glutamate + L-Glutamate5-semialdehyde in the cytosol. L-Ornithine:2-oxo-acid aminotransferase (EC 2.6.1.13), encoded by rocD.
- L-Glutamate5-semialdehyde <=> H2O + H+ + 1-Pyrroline-5-carboxylate in the cytosol. L-glutamate 5-semialdehyde dehydratase (spontaneous), no gene assigned.
- NADH + 2 H+ + 1-Pyrroline-5-carboxylate => NAD + L-Proline in the cytosol. L-Proline:NAD+ 5-oxidoreductase (EC 1.5.1.2), no gene assigned.
- H2O + NAD + L-Glutamate5-semialdehyde => NADH + L-Glutamate + 2 H+ in the cytosol. L-Glutamate 5-semialdehyde:NAD+ oxidoreductase (EC 1.2.1.88, 1.5.1.12), encoded by pruA.
- L-Arginine + H+ => CO2 + Agmatine in the cytosol. L-arginine carboxy-lyase (agmatine-forming) (EC 4.1.1.19), encoded by ORNRH_RS09050.
- H2O + Agmatine => Urea + Putrescine in the cytosol. Agmatine amidinohydrolase (EC 3.5.3.11), encoded by speB.

Genes: ORNRH_RS00075, ORNRH_RS09050, speB, rocD, pruA